pyrimidine deoxyribonucleotide phosphorylation in an organism or community that the file does not name
Subsystem of Caccosoma_faecigallinarum_corn_gapFilled_adapted (ParkinsonLab/Chicken_microbiome), a genome-scale metabolic model of an organism or community that the file does not name. It holds 3 reactions and 2 genes.

1. ATP:dTMP phosphotransferase (rxn01513_c0), EC 2.7.4.12, 2.7.4.13, 2.7.4.9
   ATP + H+ + dTMP ⇌ ADP + dTDP  (cytosol)
   Genes: k141_206_14769_15368
   KEGG R02094; MetaNetX MNXR97804

2. ATP:dUMP phosphotransferase (rxn01517_c0), EC 2.7.4.12, 2.7.4.13, 2.7.4.9
   ATP + H+ + dUMP ⇌ ADP + dUDP  (cytosol)
   Genes: k141_206_14769_15368
   KEGG R02098; MetaNetX MNXR105160

3. ATP:deoxynucleoside-phosphate phosphotransferase (rxn06630_c0), EC 2.7.4.25, 2.7.4.14, 2.7.4.13
   ATP + Deoxynucleoside phosphate ⇌ ADP + Deoxynucleoside diphosphate  (cytosol)
   Genes: k141_218_22270_22908

Genes: k141_206_14769_15368, k141_218_22270_22908